A KEGG organism pathway
Organism: Hydrogenobaculum sp. Y04AAS1 (Prokaryotes > Bacteria > Aquificota > Hydrogenobaculum) (part 1 of 5)
Genes are placed on KEGG's reference pathway by orthology. The organism may not use every step.

[Reaction sequence 1]
1. Acetyl-[acyl-carrier protein] + Malonyl-[acyl-carrier protein] <=> Acetoacetyl-[acp]. Acetyl-[acyl-carrier protein] + Malonyl-[acyl-carrier protein] <=> Acetoacetyl-[acp] + CO2 + Acyl-carrier protein (R04355, EC 2.3.1.179). Catalysed by 3-oxoacyl-[acyl-carrier-protein] synthase II: HY04AAS1_0511.
2. Acetoacetyl-[acp] <=> (3R)-3-Hydroxybutanoyl-[acyl-carrier protein]. (3R)-3-Hydroxybutanoyl-[acyl-carrier protein] + NADP+ <=> Acetoacetyl-[acp] + NADPH + H+ (R04533, EC 1.1.1.100). Catalysed by 3-oxoacyl-[acyl-carrier protein] reductase: HY04AAS1_0509.
3. (3R)-3-Hydroxybutanoyl-[acyl-carrier protein] <=> But-2-enoyl-[acyl-carrier protein]. (3R)-3-Hydroxybutanoyl-[acyl-carrier protein] <=> But-2-enoyl-[acyl-carrier protein] + H2O (R04428, EC 4.2.1.59). Catalysed by 3-hydroxyacyl-[acyl-carrier-protein] dehydratase: HY04AAS1_0932.
4. But-2-enoyl-[acyl-carrier protein] <=> Butyryl-[acp]. Butyryl-[acp] + NAD+ <=> But-2-enoyl-[acyl-carrier protein] + NADH + H+ (R04429, EC 1.3.1.9). Catalysed by enoyl-[acyl-carrier protein] reductase I: HY04AAS1_1585. Alternatively: Butyryl-[acp] + NADP+ <=> But-2-enoyl-[acyl-carrier protein] + NADPH + H+ (R04430, EC 1.3.1.10). Catalysed by enoyl-[acyl-carrier protein] reductase I: HY04AAS1_1585.
5. Butyryl-[acp] + Malonyl-[acyl-carrier protein] <=> 3-Oxohexanoyl-[acp]. Butyryl-[acp] + Malonyl-[acyl-carrier protein] <=> 3-Oxohexanoyl-[acp] + CO2 + Acyl-carrier protein (R04952, EC 2.3.1.179). Catalysed by 3-oxoacyl-[acyl-carrier-protein] synthase II: HY04AAS1_0511.
6. 3-Oxohexanoyl-[acp] <=> (3R)-3-Hydroxyhexanoyl-[acyl-carrier protein]. (3R)-3-Hydroxyhexanoyl-[acyl-carrier protein] + NADP+ <=> 3-Oxohexanoyl-[acp] + NADPH + H+ (R04953, EC 1.1.1.100). Catalysed by 3-oxoacyl-[acyl-carrier protein] reductase: HY04AAS1_0509.
7. (3R)-3-Hydroxyhexanoyl-[acyl-carrier protein] <=> trans-Hex-2-enoyl-[acp]. (3R)-3-Hydroxyhexanoyl-[acyl-carrier protein] <=> trans-Hex-2-enoyl-[acp] + H2O (R04954, EC 4.2.1.59). Catalysed by 3-hydroxyacyl-[acyl-carrier-protein] dehydratase: HY04AAS1_0932.
8. trans-Hex-2-enoyl-[acp] <=> Hexanoyl-[acp]. Hexanoyl-[acp] + NAD+ <=> trans-Hex-2-enoyl-[acp] + NADH + H+ (R04955, EC 1.3.1.9). Catalysed by enoyl-[acyl-carrier protein] reductase I: HY04AAS1_1585. Alternatively: Hexanoyl-[acp] + NADP+ <=> trans-Hex-2-enoyl-[acp] + NADPH + H+ (R04956, EC 1.3.1.10). Catalysed by enoyl-[acyl-carrier protein] reductase I: HY04AAS1_1585.
9. Hexanoyl-[acp] + Malonyl-[acyl-carrier protein] <=> 3-Oxooctanoyl-[acp]. Hexanoyl-[acp] + Malonyl-[acyl-carrier protein] <=> 3-Oxooctanoyl-[acp] + CO2 + Acyl-carrier protein (R04957, EC 2.3.1.179). Catalysed by 3-oxoacyl-[acyl-carrier-protein] synthase II: HY04AAS1_0511.
10. 3-Oxooctanoyl-[acp] <=> (3R)-3-Hydroxyoctanoyl-[acyl-carrier protein]. (3R)-3-Hydroxyoctanoyl-[acyl-carrier protein] + NADP+ <=> 3-Oxooctanoyl-[acp] + NADPH + H+ (R04536, EC 1.1.1.100). Catalysed by 3-oxoacyl-[acyl-carrier protein] reductase: HY04AAS1_0509.
11. (3R)-3-Hydroxyoctanoyl-[acyl-carrier protein] <=> trans-Oct-2-enoyl-[acp]. (3R)-3-Hydroxyoctanoyl-[acyl-carrier protein] <=> trans-Oct-2-enoyl-[acp] + H2O (R04537, EC 4.2.1.59). Catalysed by 3-hydroxyacyl-[acyl-carrier-protein] dehydratase: HY04AAS1_0932.
12. trans-Oct-2-enoyl-[acp] <=> Octanoyl-[acp]. Octanoyl-[acp] + NAD+ <=> trans-Oct-2-enoyl-[acp] + NADH + H+ (R04958, EC 1.3.1.9). Catalysed by enoyl-[acyl-carrier protein] reductase I: HY04AAS1_1585. Alternatively: Octanoyl-[acp] + NADP+ <=> trans-Oct-2-enoyl-[acp] + NADPH + H+ (R04959, EC 1.3.1.10). Catalysed by enoyl-[acyl-carrier protein] reductase I: HY04AAS1_1585.
13. Octanoyl-[acp] + Malonyl-[acyl-carrier protein] <=> 3-Oxodecanoyl-[acp]. Octanoyl-[acp] + Malonyl-[acyl-carrier protein] <=> 3-Oxodecanoyl-[acp] + CO2 + Acyl-carrier protein (R04960, EC 2.3.1.179). Catalysed by 3-oxoacyl-[acyl-carrier-protein] synthase II: HY04AAS1_0511.
14. 3-Oxodecanoyl-[acp] <=> (3R)-3-Hydroxydecanoyl-[acyl-carrier protein]. (3R)-3-Hydroxydecanoyl-[acyl-carrier protein] + NADP+ <=> 3-Oxodecanoyl-[acp] + NADPH (R04534, EC 1.1.1.100). Catalysed by 3-oxoacyl-[acyl-carrier protein] reductase: HY04AAS1_0509.
15. (3R)-3-Hydroxydecanoyl-[acyl-carrier protein] <=> trans-Dec-2-enoyl-[acp]. (3R)-3-Hydroxydecanoyl-[acyl-carrier protein] <=> trans-Dec-2-enoyl-[acp] + H2O (R04535, EC 4.2.1.59). Catalysed by 3-hydroxyacyl-[acyl-carrier-protein] dehydratase: HY04AAS1_0932.
16. trans-Dec-2-enoyl-[acp] <=> Decanoyl-[acp]. Decanoyl-[acp] + NAD+ <=> trans-Dec-2-enoyl-[acp] + NADH + H+ (R04961, EC 1.3.1.9). Catalysed by enoyl-[acyl-carrier protein] reductase I: HY04AAS1_1585. Alternatively: Decanoyl-[acp] + NADP+ <=> trans-Dec-2-enoyl-[acp] + NADPH + H+ (R04962, EC 1.3.1.10). Catalysed by enoyl-[acyl-carrier protein] reductase I: HY04AAS1_1585.
17. Decanoyl-[acp] + Malonyl-[acyl-carrier protein] <=> 3-Oxododecanoyl-[acp]. Decanoyl-[acp] + Malonyl-[acyl-carrier protein] <=> 3-Oxododecanoyl-[acp] + CO2 + Acyl-carrier protein (R04963, EC 2.3.1.179). Catalysed by 3-oxoacyl-[acyl-carrier-protein] synthase II: HY04AAS1_0511.
18. 3-Oxododecanoyl-[acp] <=> (3R)-3-Hydroxydodecanoyl-[acyl-carrier protein]. (3R)-3-Hydroxydodecanoyl-[acyl-carrier protein] + NADP+ <=> 3-Oxododecanoyl-[acp] + NADPH + H+ (R04964, EC 1.1.1.100). Catalysed by 3-oxoacyl-[acyl-carrier protein] reductase: HY04AAS1_0509.
19. (3R)-3-Hydroxydodecanoyl-[acyl-carrier protein] <=> trans-Dodec-2-enoyl-[acp]. (3R)-3-Hydroxydodecanoyl-[acyl-carrier protein] <=> trans-Dodec-2-enoyl-[acp] + H2O (R04965, EC 4.2.1.59). Catalysed by 3-hydroxyacyl-[acyl-carrier-protein] dehydratase: HY04AAS1_0932.
20. trans-Dodec-2-enoyl-[acp] <=> Dodecanoyl-[acyl-carrier protein]. Dodecanoyl-[acyl-carrier protein] + NAD+ <=> trans-Dodec-2-enoyl-[acp] + NADH + H+ (R04724, EC 1.3.1.9). Catalysed by enoyl-[acyl-carrier protein] reductase I: HY04AAS1_1585. Alternatively: Dodecanoyl-[acyl-carrier protein] + NADP+ <=> trans-Dodec-2-enoyl-[acp] + NADPH + H+ (R04725, EC 1.3.1.10). Catalysed by enoyl-[acyl-carrier protein] reductase I: HY04AAS1_1585.
21. Dodecanoyl-[acyl-carrier protein] + Malonyl-[acyl-carrier protein] <=> 3-Oxotetradecanoyl-[acp]. Dodecanoyl-[acyl-carrier protein] + Malonyl-[acyl-carrier protein] <=> 3-Oxotetradecanoyl-[acp] + CO2 + Acyl-carrier protein (R04726, EC 2.3.1.179). Catalysed by 3-oxoacyl-[acyl-carrier-protein] synthase II: HY04AAS1_0511.
22. 3-Oxotetradecanoyl-[acp] <=> (3R)-3-Hydroxytetradecanoyl-[acyl-carrier protein]. (3R)-3-Hydroxytetradecanoyl-[acyl-carrier protein] + NADP+ <=> 3-Oxotetradecanoyl-[acp] + NADPH + H+ (R04566, EC 1.1.1.100). Catalysed by 3-oxoacyl-[acyl-carrier protein] reductase: HY04AAS1_0509.
23. (3R)-3-Hydroxytetradecanoyl-[acyl-carrier protein] <=> trans-Tetradec-2-enoyl-[acp]. (3R)-3-Hydroxytetradecanoyl-[acyl-carrier protein] <=> trans-Tetradec-2-enoyl-[acp] + H2O (R04568, EC 4.2.1.59). Catalysed by 3-hydroxyacyl-[acyl-carrier-protein] dehydratase: HY04AAS1_0932.
24. trans-Tetradec-2-enoyl-[acp] <=> Tetradecanoyl-[acp]. Tetradecanoyl-[acp] + NAD+ <=> trans-Tetradec-2-enoyl-[acp] + NADH + H+ (R04966, EC 1.3.1.9). Catalysed by enoyl-[acyl-carrier protein] reductase I: HY04AAS1_1585. Alternatively: Tetradecanoyl-[acp] + NADP+ <=> trans-Tetradec-2-enoyl-[acp] + NADPH + H+ (R04967, EC 1.3.1.10). Catalysed by enoyl-[acyl-carrier protein] reductase I: HY04AAS1_1585.
25. Tetradecanoyl-[acp] + Malonyl-[acyl-carrier protein] <=> 3-Oxohexadecanoyl-[acp]. Tetradecanoyl-[acp] + Malonyl-[acyl-carrier protein] <=> 3-Oxohexadecanoyl-[acp] + CO2 + Acyl-carrier protein (R04968, EC 2.3.1.179). Catalysed by 3-oxoacyl-[acyl-carrier-protein] synthase II: HY04AAS1_0511.
26. 3-Oxohexadecanoyl-[acp] <=> (3R)-3-Hydroxypalmitoyl-[acyl-carrier protein]. (3R)-3-Hydroxypalmitoyl-[acyl-carrier protein] + NADP+ <=> 3-Oxohexadecanoyl-[acp] + NADPH + H+ (R04543, EC 1.1.1.100). Catalysed by 3-oxoacyl-[acyl-carrier protein] reductase: HY04AAS1_0509.
27. (3R)-3-Hydroxypalmitoyl-[acyl-carrier protein] <=> trans-Hexadec-2-enoyl-[acp]. (3R)-3-Hydroxypalmitoyl-[acyl-carrier protein] <=> trans-Hexadec-2-enoyl-[acp] + H2O (R04544, EC 4.2.1.59). Catalysed by 3-hydroxyacyl-[acyl-carrier-protein] dehydratase: HY04AAS1_0932.
28. trans-Hexadec-2-enoyl-[acp] <=> Hexadecanoyl-[acp]. Hexadecanoyl-[acp] + NAD+ <=> trans-Hexadec-2-enoyl-[acp] + NADH + H+ (R04969, EC 1.3.1.9). Catalysed by enoyl-[acyl-carrier protein] reductase I: HY04AAS1_1585. Alternatively: Hexadecanoyl-[acp] + NADP+ <=> trans-Hexadec-2-enoyl-[acp] + NADPH + H+ (R04970, EC 1.3.1.10). Catalysed by enoyl-[acyl-carrier protein] reductase I: HY04AAS1_1585.

[Reaction sequence 2 (genes listed for only part of it)]
1. Acetyl-CoA <=> Pyruvate. 2 Reduced ferredoxin + Acetyl-CoA + CO2 + 2 H+ <=> 2 Oxidized ferredoxin + Pyruvate + CoA (R01196, EC 1.2.7.1, 1.2.7.11). Catalysed by pyruvate ferredoxin oxidoreductase alpha subunit: HY04AAS1_0042, HY04AAS1_1635; pyruvate ferredoxin oxidoreductase beta subunit: HY04AAS1_0041, HY04AAS1_1636; pyruvate ferredoxin oxidoreductase delta subunit: HY04AAS1_0039; pyruvate ferredoxin oxidoreductase gamma subunit: HY04AAS1_0040, HY04AAS1_1637; 2-oxoglutarate/2-oxoacid ferredoxin oxidoreductase subunit alpha: HY04AAS1_0082, HY04AAS1_1436; 2-oxoglutarate/2-oxoacid ferredoxin oxidoreductase subunit beta: HY04AAS1_0537, HY04AAS1_1437.
2. Pyruvate <=> Phosphoenolpyruvate. ATP + Pyruvate + H2O <=> AMP + Phosphoenolpyruvate + Orthophosphate (R00199, EC 2.7.9.2). Catalysed by pyruvate, water dikinase: HY04AAS1_1583.
3. Phosphoenolpyruvate <=> Oxaloacetate. Reaction R00345. No gene is listed for this step.
* Alternative to steps 2-3: Pyruvate <=> Oxaloacetate. ATP + Pyruvate + HCO3- <=> ADP + Orthophosphate + Oxaloacetate (R00344, EC 6.4.1.1). Catalysed by pyruvate carboxylase subunit A: HY04AAS1_0779; pyruvate carboxylase subunit B: HY04AAS1_0631.
4. Oxaloacetate <=> (S)-Malate. (S)-Malate + NAD+ <=> Oxaloacetate + NADH + H+ (R00342, EC 1.1.1.37). Catalysed by malate dehydrogenase: HY04AAS1_0605.
5. (S)-Malate <=> Fumarate. (S)-Malate <=> Fumarate + H2O (R01082, EC 4.2.1.2). Catalysed by fumarate hydratase, class II: HY04AAS1_0494.
6. Fumarate <=> Succinate. Succinate + NAD+ <=> Fumarate + NADH + H+ (R00402, EC 1.3.1.6). Catalysed by NADH-dependent fumarate reductase subunit A: HY04AAS1_0635; NADH-dependent fumarate reductase subunit B: HY04AAS1_0305; NADH-dependent fumarate reductase subunit C: HY04AAS1_1584.
7. Succinate <=> Succinyl-CoA. ATP + Succinate + CoA <=> ADP + Orthophosphate + Succinyl-CoA (R00405, EC 6.2.1.5). Catalysed by succinyl-CoA synthetase alpha subunit: HY04AAS1_0924; succinyl-CoA synthetase beta subunit: HY04AAS1_0925.
8. Succinyl-CoA <=> 2-Oxoglutarate. 2 Reduced ferredoxin + Succinyl-CoA + CO2 + 2 H+ <=> 2 Oxidized ferredoxin + 2-Oxoglutarate + CoA (R01197, EC 1.2.7.11, 1.2.7.3). Catalysed by 2-oxoglutarate/2-oxoacid ferredoxin oxidoreductase subunit alpha: HY04AAS1_0082, HY04AAS1_1436; 2-oxoglutarate/2-oxoacid ferredoxin oxidoreductase subunit beta: HY04AAS1_0537, HY04AAS1_1437.
9. 2-Oxoglutarate <=> Isocitrate. Isocitrate + NADP+ <=> 2-Oxoglutarate + CO2 + NADPH + H+ (R00267, EC 1.1.1.42). Catalysed by isocitrate dehydrogenase: HY04AAS1_1432.
10. Isocitrate <=> cis-Aconitate. Isocitrate <=> cis-Aconitate + H2O (R01900, EC 4.2.1.3). Catalysed by aconitate hydratase A / 2-methylisocitrate dehydratase: HY04AAS1_0606.
11. cis-Aconitate <=> Citrate. Citrate <=> cis-Aconitate + H2O (R01325, EC 4.2.1.3). Catalysed by aconitate hydratase A / 2-methylisocitrate dehydratase: HY04AAS1_0606.
12. Citrate <=> (3S)-Citryl-CoA. ATP + Citrate + CoA <=> ADP + Orthophosphate + (3S)-Citryl-CoA (R01322, EC 6.2.1.18). Catalysed by citryl-CoA synthetase large subunit: HY04AAS1_1267; citryl-CoA synthetase small subunit: HY04AAS1_1266.
13. (3S)-Citryl-CoA <=> Oxaloacetate + Acetyl-CoA. (3S)-Citryl-CoA <=> Acetyl-CoA + Oxaloacetate (R00354, EC 4.1.3.34). Catalysed by citryl-CoA lyase: HY04AAS1_1379.

[Reaction sequence 3]
1. 5-Phospho-alpha-D-ribose 1-diphosphate + L-Glutamine <=> 5-Phosphoribosylamine. 5-Phosphoribosylamine + Diphosphate + L-Glutamate <=> L-Glutamine + 5-Phospho-alpha-D-ribose 1-diphosphate + H2O (R01072, EC 2.4.2.14). Catalysed by amidophosphoribosyltransferase: HY04AAS1_1594.
2. 5-Phosphoribosylamine <=> 5'-Phosphoribosylglycinamide. ATP + 5-Phosphoribosylamine + Glycine <=> ADP + Orthophosphate + 5'-Phosphoribosylglycinamide (R04144, EC 6.3.4.13). Catalysed by phosphoribosylamine---glycine ligase: HY04AAS1_1189.
3. 5'-Phosphoribosylglycinamide <=> 5'-Phosphoribosyl-N-formylglycinamide. 10-Formyltetrahydrofolate + 5'-Phosphoribosylglycinamide <=> Tetrahydrofolate + 5'-Phosphoribosyl-N-formylglycinamide (R04325, EC 2.1.2.2). Catalysed by phosphoribosylglycinamide formyltransferase 1: HY04AAS1_1259. Alternatively: Formate + ATP + 5'-Phosphoribosylglycinamide <=> ADP + Orthophosphate + 5'-Phosphoribosyl-N-formylglycinamide (R06974, EC 6.3.1.21). Catalysed by phosphoribosylglycinamide formyltransferase 2: HY04AAS1_0097.
4. 5'-Phosphoribosyl-N-formylglycinamide <=> 2-(Formamido)-N1-(5'-phosphoribosyl)acetamidine. ATP + 5'-Phosphoribosyl-N-formylglycinamide + L-Glutamine + H2O <=> ADP + Orthophosphate + 2-(Formamido)-N1-(5'-phosphoribosyl)acetamidine + L-Glutamate (R04463, EC 6.3.5.3). Catalysed by phosphoribosylformylglycinamidine synthase subunit PurS: HY04AAS1_0558; phosphoribosylformylglycinamidine synthase subunit PurQ / glutaminase: HY04AAS1_0559; phosphoribosylformylglycinamidine synthase subunit PurL: HY04AAS1_1256.
5. 2-(Formamido)-N1-(5'-phosphoribosyl)acetamidine <=> Aminoimidazole ribotide. ATP + 2-(Formamido)-N1-(5'-phosphoribosyl)acetamidine <=> ADP + Orthophosphate + Aminoimidazole ribotide (R04208, EC 6.3.3.1). Catalysed by phosphoribosylformylglycinamidine cyclo-ligase: HY04AAS1_0407.
6. Aminoimidazole ribotide <=> 5-Carboxyamino-1-(5-phospho-D-ribosyl)imidazole. ATP + Aminoimidazole ribotide + HCO3- <=> ADP + Orthophosphate + 5-Carboxyamino-1-(5-phospho-D-ribosyl)imidazole (R07404, EC 6.3.4.18). Catalysed by 5-(carboxyamino)imidazole ribonucleotide synthase: HY04AAS1_1023.
7. 5-Carboxyamino-1-(5-phospho-D-ribosyl)imidazole <=> 1-(5-Phospho-D-ribosyl)-5-amino-4-imidazolecarboxylate (R07405, EC 5.4.99.18). Catalysed by 5-(carboxyamino)imidazole ribonucleotide mutase: HY04AAS1_1137.
8. 1-(5-Phospho-D-ribosyl)-5-amino-4-imidazolecarboxylate <=> 1-(5'-Phosphoribosyl)-5-amino-4-(N-succinocarboxamide)-imidazole. ATP + 1-(5-Phospho-D-ribosyl)-5-amino-4-imidazolecarboxylate + L-Aspartate <=> ADP + Orthophosphate + 1-(5'-Phosphoribosyl)-5-amino-4-(N-succinocarboxamide)-imidazole (R04591, EC 6.3.2.6). Catalysed by phosphoribosylaminoimidazole-succinocarboxamide synthase: HY04AAS1_1131.
9. 1-(5'-Phosphoribosyl)-5-amino-4-(N-succinocarboxamide)-imidazole <=> 1-(5'-Phosphoribosyl)-5-amino-4-imidazolecarboxamide. 1-(5'-Phosphoribosyl)-5-amino-4-(N-succinocarboxamide)-imidazole <=> Fumarate + 1-(5'-Phosphoribosyl)-5-amino-4-imidazolecarboxamide (R04559, EC 4.3.2.2). Catalysed by adenylosuccinate lyase: HY04AAS1_1446.
10. 1-(5'-Phosphoribosyl)-5-amino-4-imidazolecarboxamide <=> 1-(5'-Phosphoribosyl)-5-formamido-4-imidazolecarboxamide. 10-Formyltetrahydrofolate + 1-(5'-Phosphoribosyl)-5-amino-4-imidazolecarboxamide <=> Tetrahydrofolate + 1-(5'-Phosphoribosyl)-5-formamido-4-imidazolecarboxamide (R04560, EC 2.1.2.3). Catalysed by phosphoribosylaminoimidazolecarboxamide formyltransferase / IMP cyclohydrolase: HY04AAS1_0090.
11. 1-(5'-Phosphoribosyl)-5-formamido-4-imidazolecarboxamide <=> IMP. IMP + H2O <=> 1-(5'-Phosphoribosyl)-5-formamido-4-imidazolecarboxamide (R01127, EC 3.5.4.10). Catalysed by phosphoribosylaminoimidazolecarboxamide formyltransferase / IMP cyclohydrolase: HY04AAS1_0090.

[Reaction sequence 4]
1. beta-D-Glucose 6-phosphate <=> D-Glucono-1,5-lactone 6-phosphate. beta-D-Glucose 6-phosphate + NADP+ <=> D-Glucono-1,5-lactone 6-phosphate + NADPH + H+ (R02736, EC 1.1.1.363, 1.1.1.49). Catalysed by glucose-6-phosphate 1-dehydrogenase: HY04AAS1_1282. Alternatively: beta-D-Glucose 6-phosphate + NAD+ <=> D-Glucono-1,5-lactone 6-phosphate + NADH + H+ (R10907, EC 1.1.1.363). Catalysed by glucose-6-phosphate 1-dehydrogenase: HY04AAS1_1282.
2. D-Glucono-1,5-lactone 6-phosphate <=> 6-Phospho-D-gluconate. D-Glucono-1,5-lactone 6-phosphate + H2O <=> 6-Phospho-D-gluconate (R02035, EC 3.1.1.31). Catalysed by 6-phosphogluconolactonase: HY04AAS1_1283.
3. 6-Phospho-D-gluconate <=> D-Ribulose 5-phosphate. 6-Phospho-D-gluconate + NADP+ <=> D-Ribulose 5-phosphate + CO2 + NADPH + H+ (R01528, EC 1.1.1.44). Catalysed by 6-phosphogluconate dehydrogenase: HY04AAS1_1281. Alternatively: 6-Phospho-D-gluconate + NAD+ <=> D-Ribulose 5-phosphate + CO2 + NADH + H+ (R10221, EC 1.1.1.343). Catalysed by 6-phosphogluconate dehydrogenase: HY04AAS1_1281.
4. D-Ribulose 5-phosphate <=> D-Xylulose 5-phosphate (R01529, EC 5.1.3.1). Catalysed by ribulose-phosphate 3-epimerase: HY04AAS1_0884.
5. From the product of step 3: D-Ribulose 5-phosphate <=> D-Ribose 5-phosphate. D-Ribose 5-phosphate <=> D-Ribulose 5-phosphate (R01056, EC 5.3.1.6). Catalysed by ribose 5-phosphate isomerase B: HY04AAS1_0369.
6. D-Ribose 5-phosphate + D-Xylulose 5-phosphate <=> Sedoheptulose 7-phosphate + D-Glyceraldehyde 3-phosphate. Sedoheptulose 7-phosphate + D-Glyceraldehyde 3-phosphate <=> D-Ribose 5-phosphate + D-Xylulose 5-phosphate (R01641, EC 2.2.1.1). Catalysed by transketolase: HY04AAS1_1311.
7. Sedoheptulose 7-phosphate + D-Glyceraldehyde 3-phosphate <=> D-Erythrose 4-phosphate + D-Fructose 6-phosphate (R08575, EC 2.2.1.2). Catalysed by transaldolase: HY04AAS1_0815.
8. D-Erythrose 4-phosphate + D-Xylulose 5-phosphate <=> D-Fructose 6-phosphate + D-Glyceraldehyde 3-phosphate. D-Fructose 6-phosphate + D-Glyceraldehyde 3-phosphate <=> D-Erythrose 4-phosphate + D-Xylulose 5-phosphate (R01067, EC 2.2.1.1). Catalysed by transketolase: HY04AAS1_1311.
9. D-Fructose 6-phosphate <=> alpha-D-Glucose 6-phosphate. alpha-D-Glucose 6-phosphate <=> D-Fructose 6-phosphate (R13199, EC 5.3.1.9). Catalysed by glucose/mannose-6-phosphate isomerase: HY04AAS1_0162.
10. alpha-D-Glucose 6-phosphate <=> beta-D-Glucose 6-phosphate (R02739, EC 5.3.1.9). Catalysed by glucose/mannose-6-phosphate isomerase: HY04AAS1_0162.

[Reaction sequence 5]
1. Pyruvate <=> (S)-2-Acetolactate. (S)-2-Acetolactate + CO2 <=> 2 Pyruvate (R00226, EC 2.2.1.6). Catalysed by acetolactate synthase I/II/III large subunit: HY04AAS1_1203; acetolactate synthase I/III small subunit: HY04AAS1_1202.
2. (S)-2-Acetolactate <=> 3-Hydroxy-3-methyl-2-oxobutanoic acid (R05071, EC 1.1.1.86). Catalysed by ketol-acid reductoisomerase: HY04AAS1_0065.
3. 3-Hydroxy-3-methyl-2-oxobutanoic acid => (R)-2,3-Dihydroxy-3-methylbutanoate. (R)-2,3-Dihydroxy-3-methylbutanoate + NADP+ <=> 3-Hydroxy-3-methyl-2-oxobutanoic acid + NADPH + H+ (R04440, EC 1.1.1.86). Catalysed by ketol-acid reductoisomerase: HY04AAS1_0065.
* Alternative to steps 2-3: (S)-2-Acetolactate => (R)-2,3-Dihydroxy-3-methylbutanoate. (R)-2,3-Dihydroxy-3-methylbutanoate + NADP+ <=> (S)-2-Acetolactate + NADPH + H+ (R04439, EC 1.1.1.86). Catalysed by ketol-acid reductoisomerase: HY04AAS1_0065.
4. (R)-2,3-Dihydroxy-3-methylbutanoate <=> 3-Methyl-2-oxobutanoic acid. (R)-2,3-Dihydroxy-3-methylbutanoate <=> 3-Methyl-2-oxobutanoic acid + H2O (R04441, EC 4.2.1.9). Catalysed by dihydroxy-acid dehydratase: HY04AAS1_0217.
5. 3-Methyl-2-oxobutanoic acid <=> L-Valine. L-Valine + 2-Oxoglutarate <=> 3-Methyl-2-oxobutanoic acid + L-Glutamate (R01214, EC 2.6.1.42). Catalysed by branched-chain amino acid aminotransferase: HY04AAS1_1366.
6. New starting compound: 2-Oxobutanoate <=> (S)-2-Aceto-2-hydroxybutanoate. Pyruvate + 2-Oxobutanoate <=> (S)-2-Aceto-2-hydroxybutanoate + CO2 (R08648, EC 2.2.1.6). Catalysed by acetolactate synthase I/II/III large subunit: HY04AAS1_1203; acetolactate synthase I/III small subunit: HY04AAS1_1202.
7. (S)-2-Aceto-2-hydroxybutanoate <=> (R)-3-Hydroxy-3-methyl-2-oxopentanoate (R05069, EC 1.1.1.86). Catalysed by ketol-acid reductoisomerase: HY04AAS1_0065.
8. (R)-3-Hydroxy-3-methyl-2-oxopentanoate => (R)-2,3-Dihydroxy-3-methylpentanoate. (R)-2,3-Dihydroxy-3-methylpentanoate + NADP+ <=> (R)-3-Hydroxy-3-methyl-2-oxopentanoate + NADPH + H+ (R05068, EC 1.1.1.86). Catalysed by ketol-acid reductoisomerase: HY04AAS1_0065.
9. (R)-2,3-Dihydroxy-3-methylpentanoate <=> (S)-3-Methyl-2-oxopentanoic acid. (R)-2,3-Dihydroxy-3-methylpentanoate <=> (S)-3-Methyl-2-oxopentanoic acid + H2O (R05070, EC 4.2.1.9). Catalysed by dihydroxy-acid dehydratase: HY04AAS1_0217.
10. (S)-3-Methyl-2-oxopentanoic acid <=> L-Isoleucine. L-Isoleucine + 2-Oxoglutarate <=> (S)-3-Methyl-2-oxopentanoic acid + L-Glutamate (R02199, EC 2.6.1.42). Catalysed by branched-chain amino acid aminotransferase: HY04AAS1_1366.

[Reaction sequence 6]
1. Malonyl-[acyl-carrier protein] <=> Malonyl-[acp] methyl ester. S-Adenosyl-L-methionine + Malonyl-[acyl-carrier protein] <=> S-Adenosyl-L-homocysteine + Malonyl-[acp] methyl ester (R09543, EC 2.1.1.197). Catalysed by malonyl-CoA O-methyltransferase: HY04AAS1_0930.
2. Malonyl-[acp] methyl ester <=> 3-Ketoglutaryl-[acp] methyl ester. Malonyl-[acp] methyl ester + Malonyl-[acyl-carrier protein] <=> 3-Ketoglutaryl-[acp] methyl ester + CO2 + Acyl-carrier protein (R10115, EC 2.3.1.179). Catalysed by 3-oxoacyl-[acyl-carrier-protein] synthase II: HY04AAS1_0511.
3. 3-Ketoglutaryl-[acp] methyl ester <=> 3-Hydroxyglutaryl-[acp] methyl ester. 3-Ketoglutaryl-[acp] methyl ester + NADPH + H+ <=> 3-Hydroxyglutaryl-[acp] methyl ester + NADP+ (R10116, EC 1.1.1.100). Catalysed by 3-oxoacyl-[acyl-carrier protein] reductase: HY04AAS1_0509.
4. 3-Hydroxyglutaryl-[acp] methyl ester <=> Enoylglutaryl-[acp] methyl ester. 3-Hydroxyglutaryl-[acp] methyl ester <=> Enoylglutaryl-[acp] methyl ester + H2O (R10117, EC 4.2.1.59). Catalysed by 3-hydroxyacyl-[acyl-carrier-protein] dehydratase: HY04AAS1_0932.
5. Enoylglutaryl-[acp] methyl ester <=> Glutaryl-[acp] methyl ester. Enoylglutaryl-[acp] methyl ester + NADPH + H+ <=> Glutaryl-[acp] methyl ester + NADP+ (R10118, EC 1.3.1.10). Catalysed by enoyl-[acyl-carrier protein] reductase I: HY04AAS1_1585.
6. Glutaryl-[acp] methyl ester <=> 3-Ketopimeloyl-[acp] methyl ester. Glutaryl-[acp] methyl ester + Malonyl-[acyl-carrier protein] <=> 3-Ketopimeloyl-[acp] methyl ester + CO2 + Acyl-carrier protein (R10119, EC 2.3.1.179). Catalysed by 3-oxoacyl-[acyl-carrier-protein] synthase II: HY04AAS1_0511.
7. 3-Ketopimeloyl-[acp] methyl ester <=> 3-Hydroxypimeloyl-[acp] methyl ester. 3-Ketopimeloyl-[acp] methyl ester + NADPH + H+ <=> 3-Hydroxypimeloyl-[acp] methyl ester + NADP+ (R10120, EC 1.1.1.100). Catalysed by 3-oxoacyl-[acyl-carrier protein] reductase: HY04AAS1_0509.
8. 3-Hydroxypimeloyl-[acp] methyl ester <=> Enoylpimeloyl-[acp] methyl ester. 3-Hydroxypimeloyl-[acp] methyl ester <=> Enoylpimeloyl-[acp] methyl ester + H2O (R10121, EC 4.2.1.59). Catalysed by 3-hydroxyacyl-[acyl-carrier-protein] dehydratase: HY04AAS1_0932.
9. Enoylpimeloyl-[acp] methyl ester <=> Pimeloyl-[acyl-carrier protein] methyl ester. Enoylpimeloyl-[acp] methyl ester + NADPH + H+ <=> Pimeloyl-[acyl-carrier protein] methyl ester + NADP+ (R10122, EC 1.3.1.10). Catalysed by enoyl-[acyl-carrier protein] reductase I: HY04AAS1_1585.
10. Pimeloyl-[acyl-carrier protein] methyl ester <=> Pimeloyl-[acyl-carrier protein]. Pimeloyl-[acyl-carrier protein] methyl ester + H2O <=> Pimeloyl-[acyl-carrier protein] + Methanol (R09725, EC 3.1.1.85). Catalysed by pimeloyl-[acyl-carrier protein] methyl ester esterase: HY04AAS1_0858.

[Reaction sequence 7]
1. L-Aspartate <=> 4-Phospho-L-aspartate. ATP + L-Aspartate <=> ADP + 4-Phospho-L-aspartate (R00480, EC 2.7.2.4). Catalysed by aspartate kinase: HY04AAS1_0787.
2. 4-Phospho-L-aspartate <=> L-Aspartate 4-semialdehyde. L-Aspartate 4-semialdehyde + Orthophosphate + NADP+ <=> 4-Phospho-L-aspartate + NADPH + H+ (R02291, EC 1.2.1.11). Catalysed by aspartate-semialdehyde dehydrogenase: HY04AAS1_0410.
3. L-Aspartate 4-semialdehyde <=> (2S,4S)-4-Hydroxy-2,3,4,5-tetrahydrodipicolinate. L-Aspartate 4-semialdehyde + Pyruvate <=> (2S,4S)-4-Hydroxy-2,3,4,5-tetrahydrodipicolinate + H2O (R10147, EC 4.3.3.7). Catalysed by 4-hydroxy-tetrahydrodipicolinate synthase: HY04AAS1_0358.
4. (2S,4S)-4-Hydroxy-2,3,4,5-tetrahydrodipicolinate <=> 2,3,4,5-Tetrahydrodipicolinate. 2,3,4,5-Tetrahydrodipicolinate + NAD+ + H2O <=> (2S,4S)-4-Hydroxy-2,3,4,5-tetrahydrodipicolinate + NADH + H+ (R04198, EC 1.17.1.8). Catalysed by 4-hydroxy-tetrahydrodipicolinate reductase: HY04AAS1_0069. Alternatively: 2,3,4,5-Tetrahydrodipicolinate + NADP+ + H2O <=> (2S,4S)-4-Hydroxy-2,3,4,5-tetrahydrodipicolinate + NADPH + H+ (R04199, EC 1.17.1.8). Catalysed by 4-hydroxy-tetrahydrodipicolinate reductase: HY04AAS1_0069.
5. 2,3,4,5-Tetrahydrodipicolinate <=> LL-2,6-Diaminoheptanedioate. LL-2,6-Diaminoheptanedioate + 2-Oxoglutarate <=> 2,3,4,5-Tetrahydrodipicolinate + L-Glutamate + H2O (R07613, EC 2.6.1.83). Catalysed by LL-diaminopimelate aminotransferase: HY04AAS1_0487.
6. LL-2,6-Diaminoheptanedioate <=> meso-2,6-Diaminoheptanedioate (R02735, EC 5.1.1.7). Catalysed by diaminopimelate epimerase: HY04AAS1_1165.
7. meso-2,6-Diaminoheptanedioate <=> L-Lysine. meso-2,6-Diaminoheptanedioate <=> L-Lysine + CO2 (R00451, EC 4.1.1.20). Catalysed by diaminopimelate decarboxylase: HY04AAS1_0522.

[Reaction sequence 8]
1. ADP <=> dADP. dADP + Thioredoxin disulfide + H2O <=> Thioredoxin + ADP (R02017, EC 1.17.4.1). Catalysed by ribonucleoside-diphosphate reductase alpha chain: HY04AAS1_1308; ribonucleoside-diphosphate reductase beta chain: HY04AAS1_1227.
2. dADP <=> dATP. ATP + dADP <=> ADP + dATP (R01137, EC 2.7.4.6). Catalysed by nucleoside-diphosphate kinase: HY04AAS1_0970.
3. New starting compound: GDP <=> dGDP. dGDP + Thioredoxin disulfide + H2O <=> GDP + Thioredoxin (R02019, EC 1.17.4.1). Catalysed by ribonucleoside-diphosphate reductase alpha chain: HY04AAS1_1308; ribonucleoside-diphosphate reductase beta chain: HY04AAS1_1227.
4. dGDP <=> dGTP. ATP + dGDP <=> ADP + dGTP (R01857, EC 2.7.4.6). Catalysed by nucleoside-diphosphate kinase: HY04AAS1_0970.
5. New starting compound: CDP <=> dCDP. dCDP + Thioredoxin disulfide + H2O <=> Thioredoxin + CDP (R02024, EC 1.17.4.1). Catalysed by ribonucleoside-diphosphate reductase alpha chain: HY04AAS1_1308; ribonucleoside-diphosphate reductase beta chain: HY04AAS1_1227.
6. dCDP <=> dCTP. ATP + dCDP <=> ADP + dCTP (R02326, EC 2.7.4.6). Catalysed by nucleoside-diphosphate kinase: HY04AAS1_0970.
7. New starting compound: UDP <=> dUDP. dUDP + Thioredoxin disulfide + H2O <=> Thioredoxin + UDP (R02018, EC 1.17.4.1). Catalysed by ribonucleoside-diphosphate reductase alpha chain: HY04AAS1_1308; ribonucleoside-diphosphate reductase beta chain: HY04AAS1_1227.
8. dUDP <=> dUTP. ATP + dUDP <=> ADP + dUTP (R02331, EC 2.7.4.6). Catalysed by nucleoside-diphosphate kinase: HY04AAS1_0970.

[Reaction sequence 9]
1. GTP <=> Formamidopyrimidine nucleoside triphosphate. GTP + H2O <=> Formamidopyrimidine nucleoside triphosphate (R00428, EC 3.5.4.16). Catalysed by GTP cyclohydrolase IA: HY04AAS1_0018.
2. Formamidopyrimidine nucleoside triphosphate <=> 2,5-Diaminopyrimidine nucleoside triphosphate. Formamidopyrimidine nucleoside triphosphate + H2O <=> 2,5-Diaminopyrimidine nucleoside triphosphate + Formate (R05046, EC 3.5.4.16). Catalysed by GTP cyclohydrolase IA: HY04AAS1_0018.
3. 2,5-Diaminopyrimidine nucleoside triphosphate <=> 2,5-Diamino-6-(5'-triphosphoryl-3',4'-trihydroxy-2'-oxopentyl)-amino-4-oxopyrimidine (R05048, EC 3.5.4.16). Catalysed by GTP cyclohydrolase IA: HY04AAS1_0018.
4. 2,5-Diamino-6-(5'-triphosphoryl-3',4'-trihydroxy-2'-oxopentyl)-amino-4-oxopyrimidine <=> 7,8-Dihydroneopterin 3'-triphosphate. 7,8-Dihydroneopterin 3'-triphosphate + H2O <=> 2,5-Diamino-6-(5'-triphosphoryl-3',4'-trihydroxy-2'-oxopentyl)-amino-4-oxopyrimidine (R04639, EC 3.5.4.16). Catalysed by GTP cyclohydrolase IA: HY04AAS1_0018.
5. 7,8-Dihydroneopterin 3'-triphosphate <=> 6-Carboxy-5,6,7,8-tetrahydropterin. 7,8-Dihydroneopterin 3'-triphosphate + H2O <=> 6-Carboxy-5,6,7,8-tetrahydropterin + Acetaldehyde + Triphosphate (R09959, EC 4.1.2.50). Catalysed by 6-pyruvoyltetrahydropterin/6-carboxytetrahydropterin synthase: HY04AAS1_1100, HY04AAS1_1289.
6. 6-Carboxy-5,6,7,8-tetrahydropterin <=> 7-Carboxy-7-carbaguanine. 6-Carboxy-5,6,7,8-tetrahydropterin <=> 7-Carboxy-7-carbaguanine + Ammonia (R10002, EC 4.3.99.3). Catalysed by 7-carboxy-7-deazaguanine synthase: HY04AAS1_0659.
7. 7-Carboxy-7-carbaguanine <=> 7-Cyano-7-carbaguanine. 2 ATP + Ammonia + 7-Carboxy-7-carbaguanine <=> 2 AMP + 2 Diphosphate + 7-Cyano-7-carbaguanine (R09978, EC 6.3.4.20). Catalysed by 7-cyano-7-deazaguanine synthase: HY04AAS1_0028, HY04AAS1_0503.
8. 7-Cyano-7-carbaguanine <=> 7-Aminomethyl-7-carbaguanine. 7-Aminomethyl-7-carbaguanine + 2 NADP+ <=> 7-Cyano-7-carbaguanine + 2 NADPH + 2 H+ (R07605, EC 1.7.1.13). Catalysed by 7-cyano-7-deazaguanine reductase: HY04AAS1_1181.

This pathway is Metabolic pathways - Hydrogenobaculum sp. Y04AAS1.
KEGG pathway hya01100
Class: Pathway map
